One subsystem of 698957.3 (emmamglass/bacterialvaginosis_interactions), a genome-scale metabolic model of Gardnerella vaginalis 1500E: 13 reactions and 16 genes.
The model file names no subsystems; reactions are grouped by the subsystem or pathway that their identifiers have in BiGG, VMH, KEGG or MetaCyc, so a group may be only a fragment of its pathway.
The model names genes by KEGG entries, such as salx:SALLE_v1c03860. These are probably homologs, not this organism's own genes.

1. Phosphoglucomutase, EC 5.4.2.2, 5.4.2.7
   Ribose 1-phosphate <=> alpha-D-Ribose 5-phosphate  (cytosol)
   Genes: salx:SALLE_v1c03860 or gva:HMPREF0424_0298

2. Transketolase, EC 2.2.1.1
   D-Xylulose5-phosphate + alpha-D-Ribose 5-phosphate <=> Glyceraldehyde3-phosphate + Sedoheptulose7-phosphate  (cytosol)
   Genes: gva:HMPREF0424_0902 or apv:Apar_0129

3. Transaldolase, EC 2.2.1.2
   Glyceraldehyde3-phosphate + Sedoheptulose7-phosphate <=> D-fructose-6-phosphate + D-Erythrose4-phosphate  (cytosol)
   Genes: gvg:HMPREF0421_20790

4. D-Fructose 6-phosphate:D-glyceraldehyde-3-phosphate glycolaldehyde transferase, EC 2.2.1.1
   D-Xylulose5-phosphate + D-Erythrose4-phosphate <=> Glyceraldehyde3-phosphate + 6-O-phosphonato-beta-D-fructofuranose  (cytosol)
   Genes: gva:HMPREF0424_0902 or apv:Apar_0129

5. Ribokinase, EC 2.7.1.15
   ATP + D-Ribose <=> ADP + H+ + ribose-5-phosphate  (cytosol)
   Genes: phau:PH4a_17015 or gvg:HMPREF0421_20202

6. 5-phosphoribose isomerase, EC 5.3.1.6
   ribose-5-phosphate <=> D-Ribulose5-phosphate  (cytosol)
   Genes: gva:HMPREF0424_0296

7. Phosphogluconate Dehydrogenase (Decarboxylating), EC 1.1.1.351, 1.1.1.44
   6-Phospho-D-gluconate + NADP <=> NADPH + CO2 + D-Ribulose5-phosphate  (cytosol)
   Genes: gva:HMPREF0424_0180 or snu:SPNA45_01674

8. Erythrose-4-Phosphate Epimerase, EC 5.1.3.1
   D-Ribulose5-phosphate <=> D-Xylulose5-phosphate  (cytosol)
   Genes: gva:HMPREF0424_0803

9. D-Xylulose 5-Phosphate D-Glyceraldehyde-3-Phosphate-Lyase (Adding Phosphate; Acetyl-Phosphate-Forming), EC 4.1.2.22, 4.1.2.9
   Phosphate + D-Xylulose5-phosphate => H2O + Glyceraldehyde3-phosphate + Acetylphosphate  (cytosol)
   Genes: gvg:HMPREF0421_20576

10. 5-phosphoribose pyrophosphorylase, EC 2.7.6.1
   ATP + ribose-5-phosphate <=> AMP + H+ + PRPP  (cytosol)
   Genes: gva:HMPREF0424_1015 or gva:HMPREF0424_1175

11. Deoxyribokinase, EC 2.7.1.15
   deoxyribose-5-phosphate + ADP + H+ <=> Thyminose + ATP  (cytosol)
   Genes: phau:PH4a_17015 or gvg:HMPREF0421_20202

12. 6-phosphoglucose dehydrogenase, EC 1.1.1.49
   NADP + beta-D-Glucose 6-phosphate <=> NADPH + H+ + 6-phospho-D-glucono-1-5-lactone  (cytosol)
   Genes: gva:HMPREF0424_0185

13. 6-Phosphogluconolactonase, EC 3.1.1.31
   6-phospho-D-glucono-1-5-lactone + H2O <=> H+ + 6-Phospho-D-gluconate  (cytosol)
   Genes: gva:HMPREF0424_0183

Genes: gvg:HMPREF0421_20790, salx:SALLE_v1c03860, gva:HMPREF0424_0298, gva:HMPREF0424_0902, apv:Apar_0129, gva:HMPREF0424_0296, phau:PH4a_17015, gvg:HMPREF0421_20202, gva:HMPREF0424_1015, gva:HMPREF0424_1175, gva:HMPREF0424_0180, snu:SPNA45_01674, gva:HMPREF0424_0183, gvg:HMPREF0421_20576, gva:HMPREF0424_0185, gva:HMPREF0424_0803

Subsystem: Pentose phosphate pathway